KBase model GCF_000828675.1: Porphyrin and chlorophyll metabolism
Organism: Thermotoga profunda AZM34c06
19 reactions and 3 genes.
The model file names no subsystems; reactions are grouped by the subsystem or pathway that their identifiers have in BiGG, VMH, KEGG or MetaCyc, so a group may be only a fragment of its pathway.

1. ATP:cob(I)yrinic acid-a,c-diamide Cobeta-adenosyltransferase (rxn03535_c0), EC 2.5.1.17
   ATP + H+ + Cob(I)yrinate diamide <=> Triphosphate + Adenosyl cobyrinate diamide  (cytosol)
   Genes: TSP02S_RS08925

2. ATP:cobinamide Cobeta-adenosyltransferase (rxn05029_c0), EC 2.5.1.17
   ATP + H+ + Cobinamide <=> Triphosphate + Adenosyl cobinamide  (cytosol)
   Genes: TSP02S_RS08925

3. Adenosyl cobinamide kinase (rxn03536_c0), EC 2.7.1.156
   ATP + Adenosyl cobinamide => ADP + H+ + Adenosyl cobinamide phosphate  (cytosol)

4. Adenosyl cobinamide phosphate guanyltransferase (rxn03537_c0), EC 2.7.7.62
   GTP + Adenosyl cobinamide phosphate => PPi + H+ + Adenosylcobinamide-GDP  (cytosol)

5. Adenosylcobalamin 5'-phosphate synthase (rxn03538_c0), EC 2.7.8.26
   alpha-Ribazole + Adenosylcobinamide-GDP => H+ + GMP + Calomide  (cytosol)

6. Protoporphyrinogen-IX:oxygen oxidoreductase (rxn02304_c0), EC 1.3.3.4
   3 O2 + 2 ProtoporphyrinogenIX => 6 H2O + 2 Protoporphyrin  (cytosol)

7. protoheme ferro-lyase (protoporphyrin-forming) (rxn00224_c0), EC 4.99.1.1
   Protoporphyrin + Fe2+ => Heme + 2 H+  (cytosol)

8. Nicotinate-nucleotide:dimethylbenzimidazole phospho-D-ribosyltransferase (rxn02897_c0), EC 2.4.2.21
   Nicotinate ribonucleotide + Dimethylbenzimidazole => H+ + Niacin + alpha-Ribazole 5'-phosphate  (cytosol)

9. alpha-ribazole 5-phosphate phosphatase (rxn03150_c0), EC 3.1.3.73
   H2O + alpha-Ribazole 5'-phosphate => Phosphate + alpha-Ribazole  (cytosol)

10. L-Glutamate:tRNA(Glu) ligase (AMP-forming) (rxn06937_c0), EC 6.1.1.17, 6.1.1.24
   ATP + L-Glutamate + tRNA-Glu => PPi + AMP + H+ + L-Glutamyl-tRNA-Glu  (cytosol)
   Genes: TSP02S_RS03480 and TSP02S_RS07465

11. L-glutamate-semialdehyde: NADP+ oxidoreductase(L-glutamyl-tRNA(Glu)-forming) (rxn06591_c0), EC 1.2.1.70
   NADPH + H+ + L-Glutamyl-tRNA-Glu => NADP + L-Glutamate1-semialdehyde + tRNA-Glu  (cytosol)

12. (S)-4-Amino-5-oxopentanoate 4,5-aminomutase (rxn01629_c0), EC 5.4.3.8
   L-Glutamate1-semialdehyde => 5-Aminolevulinate  (cytosol)

13. 5-aminolevulinate hydro-lyase (adding 5-aminolevulinate and cyclizing; porphobilinogen-forming) (rxn00029_c0), EC 4.2.1.24
   2 5-Aminolevulinate => 2 H2O + H+ + Porphobilinogen  (cytosol)

14. porphobilinogen:(4-[2-carboxyethyl]-3-[carboxymethyl]pyrrol-2-yl)methyltransferase (hydrolysing) (rxn00060_c0), EC 2.5.1.61, 4.3.1.8
   H2O + 4 Porphobilinogen => 4 NH3 + Hydroxymethylbilane  (cytosol)

15. Hydroxymethylbilane hydro-lyase(cyclizing) (rxn02264_c0), EC 4.2.1.75
   Hydroxymethylbilane => H2O + UroporphyrinogenIII  (cytosol)

16. Uroporphyrinogen-III carboxy-lyase (rxn02288_c0), EC 4.1.1.37
   4 H+ + UroporphyrinogenIII => 4 CO2 + CoproporphyrinogenIII  (cytosol)

17. S-Adenosyl-L-methionine:uroporphyrin-III C-methyltransferase (rxn02287_c0), EC 2.1.1.107
   2 S-Adenosyl-L-methionine + UroporphyrinogenIII => 2 S-Adenosyl-homocysteine + H+ + Precorrin 2  (cytosol)

18. S-Adenosyl-L-methionine:uroporphyrin-III C-methyltransferase (rxn02774_c0), EC 1.3.1.76
   NAD + Precorrin 2 => NADH + 2 H+ + Sirohydrochlorin  (cytosol)

19. S-Adenosyl-L-methionine:uroporphyrin-III C-methyltransferase (rxn02056_c0), EC 4.99.1.4
   Sirohydrochlorin + Fe2+ => 2 H+ + Siroheme  (cytosol)

Genes: TSP02S_RS08925, TSP02S_RS03480, TSP02S_RS07465